Transport, Outer Membrane in an organism or community that the file does not name
Subsystem of SRR9222180.asm1 (Gibbons-Lab/2021_microbiome_course_data), a genome-scale metabolic model of an organism or community that the file does not name. It holds 65 reactions and 11 genes.
The model file names no subsystems; reactions are grouped by the subsystem or pathway that their identifiers have in BiGG, VMH, KEGG or MetaCyc, so a group may be only a fragment of its pathway.

reaction | equation | compartment | EC | gene rule | PMID
25DKGLCNtex: 2 5 diketo D gluconate transport via diffusion  extracellular to periplasm | 2,5-diketo-D-gluconate [extracellular space] <=> 2,5-diketo-D-gluconate [periplasm] | several | - | - | -
4HPROLTtex: Trans 4 hydroxy L proline transport  extracellular | Trans 4 Hydroxy L proline [extracellular space] <=> Trans 4 Hydroxy L proline [periplasm] | several | - | - | -
6ATHAtexi: 6 acetylthiohexanoic acid transport via diffusion  extracellular to periplasm | 6 acetylthiohexanoic acid [extracellular space] => 6 acetylthiohexanoic acid [periplasm] | several | - | - | -
ALAHIStex: L Alaninylhistidine transport via diffusion  extracellular to periplasm | L alaninylhistidine [extracellular space] <=> L alaninylhistidine [periplasm] | several | - | - | -
ALALEUtex: L Alaninylleucine transport via diffusion  extracellular to periplasm | L alaninylleucine [extracellular space] <=> L alaninylleucine [periplasm] | several | - | - | -
ALATHRtex: L Alaninylthreonine transport via diffusion  extracellular to periplasm | L alaninylthreonine [extracellular space] <=> L alaninylthreonine [periplasm] | several | - | - | -
ALATRPtex: L Alaninyltryptophan transport via diffusion  extracellular to periplasm | L alaninyltryptophan [extracellular space] <=> L alaninyltryptophan [periplasm] | several | - | - | -
APCtex: Ampicilin transport  extracellular | Ampicillin [extracellular space] <=> Ampicillin [periplasm] | several | - | - | -
BZtex: Benzoate transport via diffusion (extracellular to periplasm) | Benzoate [extracellular space] <=> Benzoate [periplasm] | several | - | - | -
CMtpp: Chloramphenicol transport via TolC system | Chloramphenicol [periplasm] + H+ [periplasm] => Chloramphenicol [extracellular space] + H+ [cytosol] | several | - | (k141_286_2 and k141_286_3) or (k141_286_2 and k141_286_3 and k141_286_4) or (k141_403_29 and k141_403_30 and k141_403_31) | -
COt_1: Co transport via diffusion (extracellular to periplasm) | Carbon monoxide [extracellular space] <=> Carbon monoxide [periplasm] | several | - | none (spontaneous) | -
CU2tonex: Cupper transport via ton system  extracellular | Copper [extracellular space] + H+ [periplasm] => Copper [periplasm] + H+ [cytosol] | several | - | k141_556_34 and k141_556_35 | -
DDCAtexi: Fatty acid (dodecanoate) transport via facilitated irreversible diffusion (extracellular to periplasm) | Dodecanoate (n-C12:0) [extracellular space] => Dodecanoate (n-C12:0) [periplasm] | several | - | k141_642_12 | -
DOXRBCNtpp: Doxorubicin transport via TolC system | Doxorubicin [periplasm] + H+ [periplasm] => Doxorubicin [extracellular space] + H+ [cytosol] | several | - | k141_286_2 and k141_286_3 | -
FE3DCITtonex: Ferric-dicitrate transport via ton system (extracellular) | Fe(III)dicitrate [extracellular space] + H+ [periplasm] => Fe(III)dicitrate [periplasm] + H+ [cytosol] | several | - | (k141_556_34 and k141_556_35) or (k141_556_34 and k141_556_35 and k141_800_25) | -
FEENTERtonex: Fe-enterobactin transport via ton system (extracellular) | Fe-enterobactin [extracellular space] + H+ [periplasm] => Fe-enterobactin [periplasm] + H+ [cytosol] | several | - | (k141_556_34 and k141_556_35) or (k141_556_34 and k141_556_35 and k141_800_25) | -
FUSAtpp: Fusidic acid transport via TolC system | Fusidic acid [periplasm] + H+ [periplasm] => Fusidic acid [extracellular space] + H+ [cytosol] | several | - | k141_286_2 and k141_286_3 | -
GLYGLNtex: L Glycinylglutamine transport via diffusion  extracellular to periplasm | L glycinylglutamine [extracellular space] <=> L glycinylglutamine [periplasm] | several | - | - | -
GLYGLUtex: L Histidinylglycine transport via diffusion  extracellular to periplasm | L glycinylglutamate [extracellular space] <=> L glycinylglutamate [periplasm] | several | - | - | -
GLYGLYtex: L Glycinylglycine transport via diffusion  extracellular to periplasm | Glycylglycine [extracellular space] <=> Glycylglycine [periplasm] | several | - | - | -
GLYMETtex: L Glycinylmethionine transport via diffusion  extracellular to periplasm | L Glycinylmethionine [extracellular space] <=> L Glycinylmethionine [periplasm] | several | - | - | -
GLYPHEtex: L GlyPhe transport via diffusion  extracellular to periplasm | Glycylphenylalanine [extracellular space] <=> Glycylphenylalanine [periplasm] | several | - | - | -
GLYSERtex: L Glycinylserine transport via diffusion  extracellular to periplasm | L glycinylserine [extracellular space] <=> L glycinylserine [periplasm] | several | - | - | -
HCO3tex: Bicarbonate transport via diffusion (extracellular to periplasm) | Bicarbonate [extracellular space] <=> Bicarbonate [periplasm] | several | - | - | -
HDCAtexi: Hexadecanoate transport via facilitated irreversible diffusion (extracellular to periplasm) | Hexadecanoate (n-C16:0) [extracellular space] => Hexadecanoate (n-C16:0) [periplasm] | several | - | k141_642_12 | -
HDCEAtexi: Hexadecenoate transport via facilitated irreversible diffusion (extracellular to periplasm) | Hexadecenoate (n-C16:1) [extracellular space] => Hexadecenoate (n-C16:1) [periplasm] | several | - | k141_642_12 | -
HISGLYtex: L Histidinylglycine transport via diffusion  extracellular to periplasm | L histidinylglycine [extracellular space] <=> L histidinylglycine [periplasm] | several | - | - | -
HISHIStex: L Histidinylhistidine transport via diffusion  extracellular to periplasm | L histidinylhistidine [extracellular space] <=> L histidinylhistidine [periplasm] | several | - | - | -
HPAtexi: Heptanoate transport via diffusion  extracellular to periplasm | Heptanoate [extracellular space] => Heptanoate [periplasm] | several | - | - | -
INStex: Inosine transport via diffusion (extracellular to periplasm) | Inosine [extracellular space] <=> Inosine [periplasm] | several | - | - | -
LEULEUtex: Leucylleucine transport via diffusion  extracellular to periplasm | Leucylleucine [extracellular space] <=> Leucylleucine [periplasm] | several | - | - | -
MALTHXtexi: Maltohexaose transport via diffusion (extracellular to periplasm) irreversible | Maltohexaose [extracellular space] => Maltohexaose [periplasm] | several | - | - | -
MALTtexi: MaltoseMaltotriose transport via diffusion (extracellular to periplasm) irreversible | Maltose [extracellular space] => Maltose [periplasm] | several | - | - | -
M_Xylt1: M xylene  outer membrane porin transport | M-Xylene [extracellular space] <=> M-Xylene [periplasm] | several | - | - | -
NONAtexi: Nonanoate transport via diffusion  extracellular to periplasm | Nonanoate [extracellular space] => Nonanoate [periplasm] | several | - | - | -
OCDCAtexi: Octadecanoate transport via facilitated irreversible diffusion (extracellular to periplasm) | Octadecanoate (n-C18:0) [extracellular space] => Octadecanoate (n-C18:0) [periplasm] | several | - | k141_642_12 | -
OCDCEAtexi: Octadecenoate (n-C18:1) transport via facilitated irreversible diffusion (extracellular to periplasm) | Octadecenoate (n-C18:1) [extracellular space] => Octadecenoate (n-C18:1) [periplasm] | several | - | k141_642_12 | -
PHEDCAtexi: 1  Phenyldecanoic acid transport via diffusion  extracellular to periplasm | 10 Phenyldecanoic acid [extracellular space] => 10 Phenyldecanoic acid [periplasm] | several | - | - | -
PHEHPAtexi: 7 Phenylheptanoic acid transport via diffusion  extracellular to periplasm | 7 Phenylheptanoic acid [extracellular space] => 7 Phenylheptanoic acid [periplasm] | several | - | - | -
PHEHXAtexi: 6 Phenylhexanoic transport via diffusion  extracellular to periplasm | 6 Phenylhexanoic acid [extracellular space] => 6 Phenylhexanoic acid [periplasm] | several | - | - | -
PHENONAtexi: 9 Phenylnonanoic acid transport via diffusion  extracellular to periplasm | 9 Phenylnonanoic acid [extracellular space] => 9 Phenylnonanoic acid [periplasm] | several | - | - | -
PHEOCTAtexi: 8 Phenyloctanoic acid transport via diffusion  extracellular to periplasm | 8 Phenyloctanoic acid [extracellular space] => 8 Phenyloctanoic acid [periplasm] | several | - | - | -
PHEPTtexi: 5 Phenylvaleric acid transport via diffusion  extracellular to periplasm | 5 phenylvaleric acid [extracellular space] => 5 phenylvaleric acid [periplasm] | several | - | - | -
PTAtex: Pentanoate transport via diffusion (extracellular to periplasm) | Pentanoate [extracellular space] <=> Pentanoate [periplasm] | several | - | - | -
P_Xylt1: P xylene  outer membrane porin transport | P-methyltoluene [extracellular space] <=> P-methyltoluene [periplasm] | several | - | - | -
RHA70tex: R 3 Hydroxy acid transport diffusion C70  extracellular to periplasm | 3 hydroxyheptanoic acid [periplasm] <=> 3 hydroxyheptanoic acid [extracellular space] | several | - | - | -
RHA90tex: R 3 Hydroxy acid transport diffusion C90  extracellular to periplasm | 3 hydroxynonanoic acid [periplasm] <=> 3 hydroxynonanoic acid [extracellular space] | several | - | - | -
RHAP100tex: R 3 Hydroxyphenyl acid transport diffusion C100  extracellularperiplasm | 3 Hydroxy 10 phenyldecanoic acid [periplasm] <=> 3 Hydroxy 10 phenyldecanoic acid [extracellular space] | several | - | - | -
RHAP50tex: R 3 Hydroxyphenyl acid transport diffusion C50  extracellularperiplasm | 3 Hydroxy 5 phenylpentanoic acic [periplasm] <=> 3 Hydroxy 5 phenylpentanoic acic [extracellular space] | several | - | - | -
RHAP60tex: R 3 Hydroxyphenyl acid transport diffusion C60  extracellularperiplasm | 3 Hydroxy 6 phenylhexanoic acid [periplasm] <=> 3 Hydroxy 6 phenylhexanoic acid [extracellular space] | several | - | - | -
RHAP70tex: R 3 Hydroxyphenyl acid transport diffusion C70  extracellularperiplasm | 3 Hydroxy 7 phenylheptanoic acid [periplasm] <=> 3 Hydroxy 7 phenylheptanoic acid [extracellular space] | several | - | - | -
RHAP80tex: R 3 Hydroxyphenyl acid transport diffusion C80  extracellularperiplasm | 3 Hydroxy 8 phenyloctanoic acid [periplasm] <=> 3 Hydroxy 8 phenyloctanoic acid [extracellular space] | several | - | - | -
RHAP90tex: R 3 Hydroxyphenyl acid transport diffusion C90  extracellularperiplasm | 3 Hydroxy 9 phenylnonanoic acid [periplasm] <=> 3 Hydroxy 9 phenylnonanoic acid [extracellular space] | several | - | - | -
RHAT60tex: R 3 Hydroxyacetylthio acid transport diffusion C60  extracellularperiplasm | 3 Hydroxy 6acetylthiohexanoic acid [periplasm] <=> 3 Hydroxy 6acetylthiohexanoic acid [extracellular space] | several | - | - | -
SALCHS4FEtonex: Salmochelin S4 Fe III transport via ton system extracellular | H+ [periplasm] + Salmochelin-S4-Fe-III [extracellular space] => H+ [cytosol] + Salmochelin-S4-Fe-III [periplasm] | several | - | (k141_556_34 and k141_556_35) or (k141_275_11 and k141_556_34 and k141_556_35) or (k141_556_34 and k141_556_35 and k141_800_25) | -
SHEMEtonex: Siroheme ton dependend transport system  extracellular to periplasm | H+ [periplasm] + Siroheme [extracellular space] => H+ [cytosol] + Siroheme [periplasm] | several | - | k141_275_11 and k141_556_34 and k141_556_35 | -
TNTtex: Trinitrotoluene transport via diffusion  extracellular to periplasm  irreversible | 2 4 6 Trinitrotoluene [extracellular space] => 2 4 6 Trinitrotoluene [periplasm] | several | - | - | -
TOLtex: Toluene  outer membrane porin transport | Toluene [extracellular space] <=> Toluene [periplasm] | several | - | - | -
TTDCAtexi: Tetradecanoate transport via facilitated irreversible diffusion (extracellular to periplasm) | Tetradecanoate (n-C14:0) [extracellular space] => Tetradecanoate (n-C14:0) [periplasm] | several | - | k141_642_12 | -
TTDCEAtexi: Tetradecenoate transport via facilitated irreversible diffusion (extracellular to periplasm) | Tetradecenoate (n-C14:1) [extracellular space] => Tetradecenoate (n-C14:1) [periplasm] | several | - | k141_642_12 | -
TTRCYCtpp: Tetracycline transport via TolC system | H+ [periplasm] + Tetracycline [periplasm] => H+ [cytosol] + Tetracycline [extracellular space] | several | - | (k141_286_2 and k141_286_3) or (k141_286_2 and k141_286_3 and k141_286_4) or (k141_403_29 and k141_403_30 and k141_403_31) | -
NOVBCNtex: Novobiocin transport via diffusion (extracellular to periplasm) | Novobiocin [extracellular space] <=> Novobiocin [periplasm] | several | - | none (spontaneous) | -
NOVBCNtpp: Novobiocin transport via TolC system | H+ [periplasm] + Novobiocin [periplasm] => H+ [cytosol] + Novobiocin [extracellular space] | several | - | k141_286_2 and k141_286_3 | -
PHEMEtiex: Protoheme transport irreversible out via diffusion (periplasm to extracellular) | Protoheme [periplasm] => Protoheme [extracellular space] | several | - | - | -
PHEMEtonex: Heme ton dependend transport system  extracellular to periplasm | H+ [periplasm] + Protoheme [extracellular space] => H+ [cytosol] + Protoheme [periplasm] | several | - | k141_275_11 and k141_556_34 and k141_556_35 | -

Genes: k141_286_2, k141_286_3, k141_286_4, k141_403_29, k141_403_30, k141_403_31, k141_556_34, k141_556_35, k141_642_12, k141_800_25, k141_275_11